AGORA2 Bacillus cereus F: Glyoxylate and dicarboxylate metabolism
Organism: Bacillus cereus F
13 reactions and 23 genes.

1. 2-Hydroxy-3-oxoadipate glyoxylate-lyase (carboxylating) (2H3OGL)
   2-Hydroxy-3-oxoadipate + CO2 <=> 2-Oxoglutarate + glyoxylate + H+  (cytosol)
   Genes: MW1_RS24350 or WP_016718780.1

2. glu-L[c]:ferredoxin oxidoreductase (transaminating) (GLFRDO), EC 1.4.7.1
   Oxidized ferredoxin + 2 L-glutamate <=> 2-Oxoglutarate + Reduced ferredoxin + L-glutamine  (cytosol)
   Genes: MW1_RS17650

3. Glyoxylate Oxidase (GLXO1)
   glyoxylate + H2O + NAD+ => 2 H+ + NADH + oxalate(2-)  (cytosol)
   Genes: MW1_RS06745 or WP_016717397.1 or WP_016716926.1 or MW1_RS17170

4. Glyoxylate:NADP+ oxidoreductase (CoA-oxalylating) (GLXOR)
   CoA + glyoxylate + NADP+ <=> NADPH + oxalyl-CoA  (cytosol)
   Genes: WP_016716429.1 or WP_001081131.1

5. Glyoxylate synthase, reversible (GLXS), EC 2.3.3.9
   CoA + H+ + L-malate <=> Acetyl-CoA + glyoxylate + H2O  (cytosol)
   Genes: MW1_RS05645

6. Glycolate dehydrogenase (NAD) (GLYCLTDx), EC 1.1.1.26
   glyoxylate + H+ + NADH => glycolate + NAD+  (cytosol)
   Genes: ((MW1_RS07415 or MW1_RS24565) and (MW1_RS24565 or MW1_RS07415)) or (MW1_RS07415 or MW1_RS24565)

7. Glycolate oxidase (GLYCTO1), EC 1.1.3.15
   glycolate + O2 => glyoxylate + Hydrogen peroxide  (cytosol)
   Genes: WP_016716933.1 or (unknown gene and MW1_RS06805)

8. Glycolate Dehydrogenase (NADP) (GLYCLTDy), EC 1.1.1.79
   glyoxylate + H+ + NADPH => glycolate + NADP+  (cytosol)
   Genes: (MW1_RS24565 or MW1_RS07415) and (MW1_RS24565 or MW1_RS07415)

9. (R)-3-Hydroxybutanoyl-CoA:NADP+ oxidoreductase (3HBCOAOX)
   (R)-3-hydroxybutanoyl-CoA(4-) + NADP+ <=> Acetoacetyl-CoA + H+ + NADPH  (cytosol)
   Genes: (WP_000250412.1 or MW1_RS06905) or (MW1_RS06905 or WP_000250412.1)

10. Formate Dehydrogenase (FDH), EC 1.2.1.2
   Formate + NAD+ => CO2 + NADH  (cytosol)
   Genes: (MW1_RS02880 or MW1_RS17265) or (MW1_RS17250 or MW1_RS02875)

11. Phosphoglycolate Phosphatase (PGLYCP), EC 3.1.3.18
   2-phosphonatoglycolate(3-) + H2O => glycolate + phosphate  (cytosol)
   Genes: WP_016717828.1 or MW1_RS14555

12. tartronate semialdehyde reductase irreversible (TRSAR)
   2-Hydroxy-3-oxopropanoate + H+ + NADH => D-glycerate + NAD+  (cytosol)
   Genes: MW1_RS20005 or MW1_RS20005

13. tartronate semialdehyde reductase, NADP (TRSARry), EC 1.1.1.60
   2-Hydroxy-3-oxopropanoate + H+ + NADPH <=> D-glycerate + NADP+  (cytosol)
   Genes: MW1_RS20005 or MW1_RS20005